Phenylalanine metabolism in Gardnerella vaginalis AMD
Subsystem of 682147.3 (emmamglass/Gardnerella_Pangenome), a genome-scale metabolic model of Gardnerella vaginalis AMD. It holds 6 reactions and 13 genes.
The model file names no subsystems; reactions are grouped by the subsystem or pathway that their identifiers have in BiGG, VMH, KEGG or MetaCyc, so a group may be only a fragment of its pathway.
Gene identifiers with a prefix, such as bstg:WT74_21855, appear to be sequence matches in KEGG and can belong to other species.

1. N-Benzoylglycine amidohydrolase (rxn01037_c), EC 3.5.1.32
   Hippurate + H2O <=> Benzoate + Glycine  (cytosol)
   Genes: bstg:WT74_21855

2. Phenylalanine Transaminase (rxn38254_c), EC 2.6.1.1, 2.6.1.5, 2.6.1.57
   Phenylpyruvate + L-Glutamate <=> 2-Oxoglutarate + L-Phenylalanine  (cytosol)
   Genes: gva:HMPREF0424_0235 or mtw:CQW49_01260 or gva:HMPREF0424_1220 or svc:STVA_30000

3. 2-phenylacetamide amidohydrolase (rxn32389_c), EC 3.5.1.4
   2-Phenylacetamide + H2O + H+ <=> PACT + NH3  (cytosol)
   Genes: lagg:B0E33_10030 or vei:Veis_0353

4. Phenylacetate-Coa Ligase (rxn30045_c), EC 6.2.1.30
   ATP + CoA + PACT => Phenylacetyl-CoA + PPi + AMP + 2 H+  (cytosol)
   Genes: dwd:DSCW_47150 or dalk:DSCA_28400 or dba:Dbac_1405 or dov:DSCO28_35770

5. Phenylpyruvate keto-enol-isomerase (rxn01004_c), EC 5.3.2.1
   Phenylpyruvate <=> enol-Phenylpyruvate  (cytosol)
   Genes: tee:Tel_09965

6. Acetaldehyde Dehydrogenase (Acetylating) (rxn32711_c), EC 1.2.1.10
   Acetaldehyde + NAD + CoA <=> NADH + Acetyl-CoA + H+  (cytosol)
   Genes: gva:HMPREF0424_0254